One subsystem of AGORA 1.03 Bifidobacterium longum DJO10A, a genome-scale metabolic model of Bifidobacterium longum DJO10A: 13 reactions and 10 genes.

- ATP + 5-Phospho-alpha-D-ribose 1-diphosphate → Diphosphate + 1-(5-Phosphoribosyl)-ATP in the cytosol. ATP phosphoribosyltransferase (EC 2.4.2.17), encoded by 6666666.58915.peg.503.
- Water + 1-(5-Phosphoribosyl)-ATP → proton + Diphosphate + 1-(5-Phosphoribosyl)-AMP in the cytosol. phosphoribosyl-ATP pyrophosphatase (EC 3.6.1.31), encoded by 6666666.58915.peg.504 and 6666666.58915.peg.439.
- Water + 1-(5-Phosphoribosyl)-AMP → 1-(5-Phosphoribosyl)-5-[(5-phosphoribosylamino)methylideneamino]imidazole-4-carboxamide in the cytosol. phosphoribosyl-AMP cyclohydrolase (EC 3.5.4.19), encoded by 6666666.58915.peg.504 and 6666666.58915.peg.439.
- 1-(5-Phosphoribosyl)-5-[(5-phosphoribosylamino)methylideneamino]imidazole-4-carboxamide ⇌ 5-[(5-phospho-1-deoxyribulos-1-ylamino)methylideneamino]-1-(5-phosphoribosyl)imidazole-4-carboxamide in the cytosol. 1-(5-phosphoribosyl)-5-[(5-phosphoribosylamino)methylideneamino)imidazole-4-carboxamide isomerase (EC 5.3.1.16), encoded by 6666666.58915.peg.183.
- L-glutamine + 5-[(5-phospho-1-deoxyribulos-1-ylamino)methylideneamino]-1-(5-phosphoribosyl)imidazole-4-carboxamide → 5-Amino-1-(5-Phospho-D-ribosyl)imidazole-4-carboxamide + D-erythro-1-(Imidazol-4-yl)glycerol 3-phosphate + L-glutamate(1-) + proton in the cytosol. Imidazole-glycerol-3-phosphate synthase (EC 2.4.2.-, 4.1.3.-, 4.3.2.), encoded by 6666666.58915.peg.182.
- D-erythro-1-(Imidazol-4-yl)glycerol 3-phosphate → Water + 3-(Imidazol-4-yl)-2-oxopropyl phosphate in the cytosol. imidazoleglycerol-phosphate dehydratase (EC 4.2.1.19), encoded by 6666666.58915.peg.180.
- 2-Oxoglutarate + L-Histidinol phosphate ⇌ L-glutamate(1-) + 3-(Imidazol-4-yl)-2-oxopropyl phosphate in the cytosol. Histidinol-phosphate aminotransferase (EC 2.6.1.9), encoded by 6666666.58915.peg.179.
- Water + L-Histidinol phosphate → L-Histidinol + hydrogenphosphate in the cytosol. histidinol-phosphatase (EC 3.1.3.15), no gene assigned.
- Water + L-Histidinol + 2 Nicotinamide adenine dinucleotide → 3 proton + L-histidine + 2 Nicotinamide adenine dinucleotide - reduced in the cytosol. histidinol dehydrogenase (EC 1.1.1.23), encoded by 6666666.58915.peg.178.
- L-histidine → Ammonium + Urocanate in the cytosol. Histidase, encoded by 6666666.58915.peg.1637.
- L-Histidinol + Nicotinamide adenine dinucleotide ⇌ proton + L-Histidinal + Nicotinamide adenine dinucleotide - reduced in the cytosol. L-histidinol:NAD+ oxidoreductase, encoded by 6666666.58915.peg.178.
- Water + L-Histidinal + Nicotinamide adenine dinucleotide → 2 proton + L-histidine + Nicotinamide adenine dinucleotide - reduced in the cytosol. L-histidinal:NAD+ oxidoreductase, encoded by 6666666.58915.peg.178.
- Water + imidazole-4-acetaldehyde + Nicotinamide adenine dinucleotide → 2 proton + imidazol-4-ylacetate + Nicotinamide adenine dinucleotide - reduced in the cytosol. Imidazole Acetaldeyde Dehydrogenase (EC 1.2.1.3), encoded by 6666666.58915.peg.919.

Genes: 6666666.58915.peg.503, 6666666.58915.peg.1637, 6666666.58915.peg.178, 6666666.58915.peg.179, 6666666.58915.peg.182, 6666666.58915.peg.180, 6666666.58915.peg.919, 6666666.58915.peg.504, 6666666.58915.peg.439, 6666666.58915.peg.183

Subsystem: Histidine metabolism